complex N-linked glycan biosynthesis (vertebrates) in an organism or community that the file does not name
Subsystem of esiliculosus (AuReMe/aureme_docker), a genome-scale metabolic model of an organism or community that the file does not name. It holds 6 reactions and 3 genes.
The model file names no subsystems; reactions are grouped by the subsystem or pathway that their identifiers have in BiGG, VMH, KEGG or MetaCyc, so a group may be only a fragment of its pathway.

- UDP-N-acetyl-α-D-glucosamine + a (mannosyl)5-N-glycan -> a (mannosyl)5-(N-acetylglucosaminyl)-N-glycan + UDP + H+ in the cytosol. 2.4.1.101-RXN, encoded by Ec-23_001370 or Ec-08_002720.
- a (mannosyl)5-(N-acetylglucosaminyl)-N-glycan + 2 H2O -> N4-{N-acetyl-β-D-glucosaminyl-(1,2)-α-D-mannosyl-(1,3)-[α-D-mannosyl-(1,6)]-β-D-mannosyl-(1,4)-N-acetyl-β-D-glucosaminyl-(1,4)-N-acetyl-β-D-glucosaminyl}-protein-L-asparagine + 2 α-D-mannose in the cytosol. (1->3)-(1->6)-mannosyl-oligosaccharide alpha-D-mannohydrolase, no gene assigned.
- UDP-N-acetyl-α-D-glucosamine + N4-{N-acetyl-β-D-glucosaminyl-(1,2)-α-D-mannosyl-(1,3)-[α-D-mannosyl-(1,6)]-β-D-mannosyl-(1,4)-N-acetyl-β-D-glucosaminyl-(1,4)-N-acetyl-β-D-glucosaminyl}-protein-L-asparagine -> UDP + H+ + N4-{N-acetyl-β-D-glucosaminyl-(1,2)-α-D-mannosyl-(1,3)-[N-acetyl-β-D-glucosaminyl-(1,2)-α-D-mannosyl-(1,6)]-β-D-mannosyl-(1,4)-N-acetyl-β-D-glucosaminyl-(1,4)-N-acetyl-β-D-glucosaminyl}-protein-L-asparagine in the cytosol. 2.4.1.143-RXN, no gene assigned.
- N4-{N-acetyl-β-D-glucosaminyl-(1,2)-α-D-mannosyl-(1,3)-[N-acetyl-β-D-glucosaminyl-(1,2)-α-D-mannosyl-(1,6)]-β-D-mannosyl-(1,4)-N-acetyl-β-D-glucosaminyl-(1,4)-N-acetyl-β-D-glucosaminyl}-protein-L-asparagine + UDP-N-acetyl-α-D-glucosamine -> [(2),(4),(2)]-N-linked glycan + H+ + UDP in the cytosol. 2.4.1.144-RXN, no gene assigned.
- N4-{N-acetyl-β-D-glucosaminyl-(1,2)-α-D-mannosyl-(1,3)-[N-acetyl-β-D-glucosaminyl-(1,2)-α-D-mannosyl-(1,6)]-β-D-mannosyl-(1,4)-N-acetyl-β-D-glucosaminyl-(1,4)-N-acetyl-β-D-glucosaminyl}-protein-L-asparagine + UDP-N-acetyl-α-D-glucosamine -> [(2,4),(2)]-N-linked glycan + H+ + UDP in the cytosol. GnTIV, encoded by Ec-07_006930.
- [(2,4),(2)]-N-linked glycan + UDP-N-acetyl-α-D-glucosamine -> UDP + [(2,4),(2,6)]-N-linked glycan + H+ in the cytosol. GnTV, no gene assigned.

Genes: Ec-07_006930, Ec-23_001370, Ec-08_002720